AGORA2 Escherichia coli TW10722: Fatty acid synthesis
Organism: Escherichia coli TW10722
127 reactions and 10 genes.

reaction | equation | compartment | EC | gene rule | PMID
2-methylpropionyl-ACPmalonyl-[acyl-carrier-protein] C-acyltransferase (decarboxylating) | 2-methylpropionyl-ACP,isobutyryl-ACP + proton + Malonyl-[acyl-carrier protein] => 4-methyl-3-oxo-pentanoyl-ACP + acyl carrier protein + Carbon dioxide | cytosol | 2.3.1.41 | TW10722_RS0110470 and TW10722_RS0110490 | -
4-methyl-3-oxo-pentanoyl-ACPNADP+ oxidoreductase | 4-methyl-3-oxo-pentanoyl-ACP + proton + Nicotinamide adenine dinucleotide phosphate - reduced <=> 4-methyl-3-hydroxy-pentanoyl-ACP + Nicotinamide adenine dinucleotide phosphate | cytosol | 1.1.1.100 | TW10722_RS0104480 or TW10722_RS0110480 | -
3-methylbutanoyl-ACPmalonyl-[acyl-carrier-protein] C-acyltransferase (decarboxylating) | 3-methylbutanoyl-ACP,isovaleryl-ACP + proton + Malonyl-[acyl-carrier protein] => 5-methyl-3-oxo-hexanoyl-ACP + acyl carrier protein + Carbon dioxide | cytosol | 2.3.1.41 | TW10722_RS0110470 and TW10722_RS0110490 | -
5-methyl-3-oxo-hexanoyl-ACPNADP+ oxidoreductase | 5-methyl-3-oxo-hexanoyl-ACP + proton + Nicotinamide adenine dinucleotide phosphate - reduced <=> 5-methyl-3-hydroxy-hexanoyl-ACP + Nicotinamide adenine dinucleotide phosphate | cytosol | 1.1.1.100 | TW10722_RS0104480 or TW10722_RS0110480 | -
5-methyl-3-hydroxy-hexanoyl-ACP hydro-lyase | 5-methyl-3-hydroxy-hexanoyl-ACP => 5-methyl-trans-hex-2-enoyl-ACP + Water | cytosol | 4.2.1.59 | - | -
5-methyl-trans-hex-2-enoyl-ACPNAD+ oxidoreductase (A-specific) | 5-methyl-trans-hex-2-enoyl-ACP + proton + Nicotinamide adenine dinucleotide - reduced => 5-methyl-hexanoyl-ACP + Nicotinamide adenine dinucleotide | cytosol | 1.3.1.9 | TW10722_RS0117110 | -
5-methyl-hexanoyl-ACPmalonyl-[acyl-carrier-protein] C-acyltransferase (decarboxylating) | 5-methyl-hexanoyl-ACP + proton + Malonyl-[acyl-carrier protein] => 7-methyl-3-oxo-octanoyl-ACP + acyl carrier protein + Carbon dioxide | cytosol | 2.3.1.41 | TW10722_RS0110470 and TW10722_RS0110490 | -
7-methyl-3-oxo-octanoyl-ACPNADP+ oxidoreductase | 7-methyl-3-oxo-octanoyl-ACP + proton + Nicotinamide adenine dinucleotide phosphate - reduced <=> 7-methyl-3-hydroxy-octanoyl-ACP + Nicotinamide adenine dinucleotide phosphate | cytosol | 1.1.1.100 | TW10722_RS0104480 or TW10722_RS0110480 | -
7-methyl-3-hydroxy-octanoyl-ACP hydro-lyase | 7-methyl-3-hydroxy-octanoyl-ACP => 7-methyl-trans-oct-2-enoyl-ACP + Water | cytosol | 4.2.1.59 | - | -
7-methyl-trans-oct-2-enoyl-ACPNAD+ oxidoreductase (A-specific) | 7-methyl-trans-oct-2-enoyl-ACP + proton + Nicotinamide adenine dinucleotide - reduced => 7-methyl-octanoyl-ACP + Nicotinamide adenine dinucleotide | cytosol | 1.3.1.9 | TW10722_RS0117110 | -
7-methyl-octanoyl-ACPmalonyl-[acyl-carrier-protein] C-acyltransferase (decarboxylating) | 7-methyl-octanoyl-ACP + proton + Malonyl-[acyl-carrier protein] => 9-methyl-3-oxo-decanoyl-ACP + acyl carrier protein + Carbon dioxide | cytosol | 2.3.1.41 | TW10722_RS0110470 and TW10722_RS0110490 | -
9-methyl-3-oxo-decanoyl-ACPNADP+ oxidoreductase | 9-methyl-3-oxo-decanoyl-ACP + proton + Nicotinamide adenine dinucleotide phosphate - reduced <=> 9-methyl-3-hydroxy-decanoyl-ACP + Nicotinamide adenine dinucleotide phosphate | cytosol | 1.1.1.100 | TW10722_RS0110480 or TW10722_RS0104480 | -
9-methyl-3-hydroxy-decanoyl-ACP hydro-lyase | 9-methyl-3-hydroxy-decanoyl-ACP => 9-methyl-trans-dec-2-enoyl-ACP + Water | cytosol | 4.2.1.59 | - | -
9-methyl-trans-dec-2-enoyl-ACPNAD+ oxidoreductase (A-specific) | 9-methyl-trans-dec-2-enoyl-ACP + proton + Nicotinamide adenine dinucleotide - reduced => 9-methyl-decanoyl-ACP + Nicotinamide adenine dinucleotide | cytosol | 1.3.1.9 | TW10722_RS0117110 | -
9-methyl-decanoyl-ACPmalonyl-[acyl-carrier-protein] C-acyltransferase (decarboxylating) | 9-methyl-decanoyl-ACP + proton + Malonyl-[acyl-carrier protein] => 11-methyl-3-oxo-dodecanoyl-ACP + acyl carrier protein + Carbon dioxide | cytosol | 2.3.1.41 | TW10722_RS0110470 and TW10722_RS0110490 | -
11-methyl-3-oxo-dodecanoyl-ACPNADP+ oxidoreductase | 11-methyl-3-oxo-dodecanoyl-ACP + proton + Nicotinamide adenine dinucleotide phosphate - reduced <=> 11-methyl-3-hydroxy-dodecanoyl-ACP + Nicotinamide adenine dinucleotide phosphate | cytosol | 1.1.1.100 | TW10722_RS0104480 or TW10722_RS0110480 | -
11-methyl-3-hydroxy-dodecanoyl-ACP hydro-lyase | 11-methyl-3-hydroxy-dodecanoyl-ACP => 11-methyl-trans-dodec-2-enoyl-ACP + Water | cytosol | 4.2.1.59 | - | -
11-methyl-trans-dodec-2-enoyl-ACPNAD+ oxidoreductase (A-specific) | 11-methyl-trans-dodec-2-enoyl-ACP + proton + Nicotinamide adenine dinucleotide - reduced => 11-methyl-dodecanoyl-ACP + Nicotinamide adenine dinucleotide | cytosol | 1.3.1.9 | TW10722_RS0117110 | -
11-methyl-dodecanoyl-ACPmalonyl-[acyl-carrier-protein] C-acyltransferase (decarboxylating) | 11-methyl-dodecanoyl-ACP + proton + Malonyl-[acyl-carrier protein] => 13-methyl-3-oxo-tetra-decanoyl-ACP + acyl carrier protein + Carbon dioxide | cytosol | 2.3.1.41 | TW10722_RS0110490 and TW10722_RS0110470 | -
13-methyl-3-oxo-tetra-decanoyl-ACPNADP+ oxidoreductase | 13-methyl-3-oxo-tetra-decanoyl-ACP + proton + Nicotinamide adenine dinucleotide phosphate - reduced <=> 13-methyl-3-hydroxy-tetra-decanoyl-ACP + Nicotinamide adenine dinucleotide phosphate | cytosol | 1.1.1.100 | TW10722_RS0110480 or TW10722_RS0104480 | -
13-methyl-3-hydroxy-tetra-decanoyl-ACP hydro-lyase | 13-methyl-3-hydroxy-tetra-decanoyl-ACP => 13-methyl-trans-tetra-dec-2-enoyl-ACP + Water | cytosol | 4.2.1.59 | - | -
13-methyl-trans-tetra-dec-2-enoyl-ACPNAD+ oxidoreductase (A-specific) | 13-methyl-trans-tetra-dec-2-enoyl-ACP + proton + Nicotinamide adenine dinucleotide - reduced => 13-methyl-tetra-decanoyl-ACP + Nicotinamide adenine dinucleotide | cytosol | 1.3.1.9 | TW10722_RS0117110 | -
13-methyl-tetra-decanoyl-ACPmalonyl-[acyl-carrier-protein] C-acyltransferase (decarboxylating) | 13-methyl-tetra-decanoyl-ACP + proton + Malonyl-[acyl-carrier protein] => 15-methyl-3-oxo-hexa-decanoyl-ACP + acyl carrier protein + Carbon dioxide | cytosol | 2.3.1.41 | TW10722_RS0110470 and TW10722_RS0110490 | -
15-methyl-3-oxo-hexa-decanoyl-ACPNADP+ oxidoreductase | 15-methyl-3-oxo-hexa-decanoyl-ACP + proton + Nicotinamide adenine dinucleotide phosphate - reduced <=> 15-methyl-3-hydroxy-hexa-decanoyl-ACP + Nicotinamide adenine dinucleotide phosphate | cytosol | 1.1.1.100 | TW10722_RS0104480 or TW10722_RS0110480 | -
15-methyl-3-hydroxy-hexa-decanoyl-ACP hydro-lyase | 15-methyl-3-hydroxy-hexa-decanoyl-ACP => 15-methyl-trans-hexa-dec-2-enoyl-ACP + Water | cytosol | 4.2.1.59 | - | -
15-methyl-trans-hexa-dec-2-enoyl-ACPNAD+ oxidoreductase (A-specific) | 15-methyl-trans-hexa-dec-2-enoyl-ACP + proton + Nicotinamide adenine dinucleotide - reduced => 15-methyl-hexa-decanoyl-ACP + Nicotinamide adenine dinucleotide | cytosol | 1.3.1.9 | TW10722_RS0117110 | -
4-methyl-3-oxo-hexanoyl-ACPmalonyl-[acyl-carrier-protein] C-acyltransferase (decarboxylating) | 2-methylbutanoyl-ACP,2-methylbutyryl-ACP + proton + Malonyl-[acyl-carrier protein] => 4-methyl-3-oxo-hexanoyl-ACP + acyl carrier protein + Carbon dioxide | cytosol | 2.3.1.41 | TW10722_RS0110470 and TW10722_RS0110490 | -
4-methyl-3-oxo-hexanoyl-ACPNADP+ oxidoreductase | 4-methyl-3-oxo-hexanoyl-ACP + proton + Nicotinamide adenine dinucleotide phosphate - reduced <=> 4-methyl-3-hydroxy-hexanoyl-ACP + Nicotinamide adenine dinucleotide phosphate | cytosol | 1.1.1.100 | TW10722_RS0110480 or TW10722_RS0104480 | -
4-methyl-3-hydroxy-hexanoyl-ACP hydro-lyase | 4-methyl-3-hydroxy-hexanoyl-ACP => 4-methyl-trans-hex-2-enoyl-ACP + Water | cytosol | 4.2.1.59 | - | -
4-methyl-trans-hex-2-enoyl-ACPNAD+ oxidoreductase (A-specific) | 4-methyl-trans-hex-2-enoyl-ACP + proton + Nicotinamide adenine dinucleotide - reduced => 4-methyl-hexanoyl-ACP + Nicotinamide adenine dinucleotide | cytosol | 1.3.1.9 | TW10722_RS0117110 | -
4-methyl-hexanoyl-ACPmalonyl-[acyl-carrier-protein] C-acyltransferase (decarboxylating) | 4-methyl-hexanoyl-ACP + proton + Malonyl-[acyl-carrier protein] => 6-methyl-3-oxo-octanoyl-ACP + acyl carrier protein + Carbon dioxide | cytosol | 2.3.1.41 | TW10722_RS0110490 and TW10722_RS0110470 | -
6-methyl-3-oxo-octanoyl-ACPNADP+ oxidoreductase | 6-methyl-3-oxo-octanoyl-ACP + proton + Nicotinamide adenine dinucleotide phosphate - reduced <=> 6-methyl-3-hydroxy-octanoyl-ACP + Nicotinamide adenine dinucleotide phosphate | cytosol | 1.1.1.100 | TW10722_RS0104480 or TW10722_RS0110480 | -
6-methyl-3-hydroxy-octanoyl-ACP hydro-lyase | 6-methyl-3-hydroxy-octanoyl-ACP => 6-methyl-trans-oct-2-enoyl-ACP + Water | cytosol | 4.2.1.59 | - | -
6-methyl-trans-oct-2-enoyl-ACPNAD+ oxidoreductase (A-specific) | 6-methyl-trans-oct-2-enoyl-ACP + proton + Nicotinamide adenine dinucleotide - reduced => 6-methyl-octanoyl-ACP + Nicotinamide adenine dinucleotide | cytosol | 1.3.1.9 | TW10722_RS0117110 | -
6-methyl-octanoyl-ACPmalonyl-[acyl-carrier-protein] C-acyltransferase (decarboxylating) | 6-methyl-octanoyl-ACP + proton + Malonyl-[acyl-carrier protein] => 8-methyl-3-oxo-decanoyl-ACP + acyl carrier protein + Carbon dioxide | cytosol | 2.3.1.41 | TW10722_RS0110490 and TW10722_RS0110470 | -
8-methyl-3-oxo-decanoyl-ACPNADP+ oxidoreductase | 8-methyl-3-oxo-decanoyl-ACP + proton + Nicotinamide adenine dinucleotide phosphate - reduced <=> 8-methyl-3-hydroxy-decanoyl-ACP + Nicotinamide adenine dinucleotide phosphate | cytosol | 1.1.1.100 | TW10722_RS0104480 or TW10722_RS0110480 | -
8-methyl-3-hydroxy-decanoyl-ACP hydro-lyase | 8-methyl-3-hydroxy-decanoyl-ACP => 8-methyl-trans-dec-2-enoyl-ACP + Water | cytosol | 4.2.1.59 | - | -
8-methyl-trans-dec-2-enoyl-ACPNAD+ oxidoreductase (A-specific) | 8-methyl-trans-dec-2-enoyl-ACP + proton + Nicotinamide adenine dinucleotide - reduced => 8-methyl-decanoyl-ACP + Nicotinamide adenine dinucleotide | cytosol | 1.3.1.9 | TW10722_RS0117110 | -
8-methyl-decanoyl-ACPmalonyl-[acyl-carrier-protein] C-acyltransferase (decarboxylating) | 8-methyl-decanoyl-ACP + proton + Malonyl-[acyl-carrier protein] => 10-methyl-3-oxo-dodecanoyl-ACP + acyl carrier protein + Carbon dioxide | cytosol | 2.3.1.41 | TW10722_RS0110490 and TW10722_RS0110470 | -
10-methyl-3-oxo-dodecanoyl-ACPNADP+ oxidoreductase | 10-methyl-3-oxo-dodecanoyl-ACP + proton + Nicotinamide adenine dinucleotide phosphate - reduced <=> 10-methyl-3-hydroxy-dodecanoyl-ACP + Nicotinamide adenine dinucleotide phosphate | cytosol | 1.1.1.100 | TW10722_RS0104480 or TW10722_RS0110480 | -
10-methyl-3-hydroxy-dodecanoyl-ACP hydro-lyase | 10-methyl-3-hydroxy-dodecanoyl-ACP => 10-methyl-trans-dodec-2-enoyl-ACP + Water | cytosol | 4.2.1.59 | - | -
10-methyl-trans-dodec-2-enoyl-ACPNAD+ oxidoreductase (A-specific) | 10-methyl-trans-dodec-2-enoyl-ACP + proton + Nicotinamide adenine dinucleotide - reduced => 10-methyl-dodecanoyl-ACP + Nicotinamide adenine dinucleotide | cytosol | 1.3.1.9 | TW10722_RS0117110 | -
10-methyl-dodecanoyl-ACPmalonyl-[acyl-carrier-protein] C-acyltransferase (decarboxylating) | 10-methyl-dodecanoyl-ACP + proton + Malonyl-[acyl-carrier protein] => 12-methyl-3-oxo-tetra-decanoyl-ACP + acyl carrier protein + Carbon dioxide | cytosol | 2.3.1.41 | TW10722_RS0110470 and TW10722_RS0110490 | -
12-methyl-3-oxo-tetra-decanoyl-ACPNADP+ oxidoreductase | 12-methyl-3-oxo-tetra-decanoyl-ACP + proton + Nicotinamide adenine dinucleotide phosphate - reduced <=> 12-methyl-3-hydroxy-tetra-decanoyl-ACP + Nicotinamide adenine dinucleotide phosphate | cytosol | 1.1.1.100 | TW10722_RS0104480 or TW10722_RS0110480 | -
12-methyl-3-hydroxy-tetra-decanoyl-ACP hydro-lyase | 12-methyl-3-hydroxy-tetra-decanoyl-ACP => 12-methyl-trans-tetra-dec-2-enoyl-ACP + Water | cytosol | 4.2.1.59 | - | -
12-methyl-trans-tetra-dec-2-enoyl-ACPNAD+ oxidoreductase (A-specific) | 12-methyl-trans-tetra-dec-2-enoyl-ACP + proton + Nicotinamide adenine dinucleotide - reduced => 12-methyl-tetra-decanoyl-ACP + Nicotinamide adenine dinucleotide | cytosol | 1.3.1.9 | TW10722_RS0117110 | -
12-methyl-tetra-decanoyl-ACPmalonyl-[acyl-carrier-protein] C-acyltransferase (decarboxylating) | 12-methyl-tetra-decanoyl-ACP + proton + Malonyl-[acyl-carrier protein] => 14-methyl-3-oxo-hexa-decanoyl-ACP + acyl carrier protein + Carbon dioxide | cytosol | 2.3.1.41 | TW10722_RS0110470 and TW10722_RS0110490 | -
14-methyl-3-oxo-hexa-decanoyl-ACPNADP+ oxidoreductase | 14-methyl-3-oxo-hexa-decanoyl-ACP + proton + Nicotinamide adenine dinucleotide phosphate - reduced <=> 14-methyl-3-hydroxy-hexa-decanoyl-ACP + Nicotinamide adenine dinucleotide phosphate | cytosol | 1.1.1.100 | TW10722_RS0104480 or TW10722_RS0110480 | -
14-methyl-3-hydroxy-hexa-decanoyl-ACP hydro-lyase | 14-methyl-3-hydroxy-hexa-decanoyl-ACP => 14-methyl-trans-hexa-dec-2-enoyl-ACP + Water | cytosol | 4.2.1.59 | - | -
14-methyl-trans-hexa-dec-2-enoyl-ACPNAD+ oxidoreductase (A-specific) | 14-methyl-trans-hexa-dec-2-enoyl-ACP + proton + Nicotinamide adenine dinucleotide - reduced => 14-methyl-hexa-decanoyl-ACP + Nicotinamide adenine dinucleotide | cytosol | 1.3.1.9 | TW10722_RS0117110 | -
10-methyl-trans-undec-2-enoyl-ACPNAD+ oxidoreductase (A-specific) | 10-methyl-trans-undec-2-enoyl-ACP + proton + Nicotinamide adenine dinucleotide - reduced => 10-methyl-undecanoyl-ACP + Nicotinamide adenine dinucleotide | cytosol | 1.3.1.9 | TW10722_RS0117110 | -
10-methyl-undecanoyl-ACPmalonyl-[acyl-carrier-protein] C-acyltransferase (decarboxylating) | 10-methyl-undecanoyl-ACP + proton + Malonyl-[acyl-carrier protein] => 12-methyl-3-oxo-tridecanoyl-ACP + acyl carrier protein + Carbon dioxide | cytosol | 2.3.1.41 | TW10722_RS0110490 and TW10722_RS0110470 | -
12-methyl-3-oxo-tridecanoyl-ACPNADP+ oxidoreductase | 12-methyl-3-oxo-tridecanoyl-ACP + proton + Nicotinamide adenine dinucleotide phosphate - reduced <=> 12-methyl-3-hydroxy-tridecanoyl-ACP + Nicotinamide adenine dinucleotide phosphate | cytosol | 1.1.1.100 | TW10722_RS0104480 or TW10722_RS0110480 | -
12-methyl-trans-tridec-2-enoyl-ACPNAD+ oxidoreductase (A-specific) | 12-methyl-trans-tridec-2-enoyl-ACP + proton + Nicotinamide adenine dinucleotide - reduced => 12-methyl-tridecanoyl-ACP + Nicotinamide adenine dinucleotide | cytosol | 1.3.1.9 | TW10722_RS0117110 | -
12-methyl-tridecanoyl-ACPmalonyl-[acyl-carrier-protein] C-acyltransferase (decarboxylating) | 12-methyl-tridecanoyl-ACP + proton + Malonyl-[acyl-carrier protein] => 14-methyl-3-oxo-pentadecanoyl-ACP + acyl carrier protein + Carbon dioxide | cytosol | 2.3.1.41 | TW10722_RS0110470 and TW10722_RS0110490 | -
14-methyl-3-oxo-pentadecanoyl-ACPNADP+ oxidoreductase | 14-methyl-3-oxo-pentadecanoyl-ACP + proton + Nicotinamide adenine dinucleotide phosphate - reduced <=> 14-methyl-3-hydroxy-pentadecanoyl-ACP + Nicotinamide adenine dinucleotide phosphate | cytosol | 1.1.1.100 | TW10722_RS0104480 or TW10722_RS0110480 | -
14-methyl-trans-pentadec-2-enoyl-ACPNAD+ oxidoreductase (A-specific) | 14-methyl-trans-pentadec-2-enoyl-ACP + proton + Nicotinamide adenine dinucleotide - reduced => 14-methyl-pentadecanoyl-ACP + Nicotinamide adenine dinucleotide | cytosol | 1.3.1.9 | TW10722_RS0117110 | -
4-methyl-trans-pent-2-enoyl-ACPNAD+ oxidoreductase (A-specific) | 4-methyl-trans-pent-2-enoyl-ACP + proton + Nicotinamide adenine dinucleotide - reduced => 4-methyl-pentanoyl-ACP + Nicotinamide adenine dinucleotide | cytosol | 1.3.1.9 | TW10722_RS0117110 | -
4-methyl-pentanoyl-ACPmalonyl-[acyl-carrier-protein] C-acyltransferase (decarboxylating) | 4-methyl-pentanoyl-ACP + proton + Malonyl-[acyl-carrier protein] => 6-methyl-3-oxo-heptanoyl-ACP + acyl carrier protein + Carbon dioxide | cytosol | 2.3.1.41 | TW10722_RS0110490 and TW10722_RS0110470 | -
6-methyl-3-oxo-heptanoyl-ACPNADP+ oxidoreductase | 6-methyl-3-oxo-heptanoyl-ACP + proton + Nicotinamide adenine dinucleotide phosphate - reduced <=> 6-methyl-3-hydroxy-heptanoyl-ACP + Nicotinamide adenine dinucleotide phosphate | cytosol | 1.1.1.100 | TW10722_RS0104480 or TW10722_RS0110480 | -
6-methyl-trans-hept-2-enoyl-ACPNAD+ oxidoreductase (A-specific) | 6-methyl-trans-hept-2-enoyl-ACP + proton + Nicotinamide adenine dinucleotide - reduced => 6-methyl-heptanoyl-ACP + Nicotinamide adenine dinucleotide | cytosol | 1.3.1.9 | TW10722_RS0117110 | -
6-methyl-heptanoyl-ACPmalonyl-[acyl-carrier-protein] C-acyltransferase (decarboxylating) | 6-methyl-heptanoyl-ACP + proton + Malonyl-[acyl-carrier protein] => 8-methyl-3-oxo-nonanoyl-ACP + acyl carrier protein + Carbon dioxide | cytosol | 2.3.1.41 | TW10722_RS0110470 and TW10722_RS0110490 | -
8-methyl-3-oxo-nonanoyl-ACPNADP+ oxidoreductase | 8-methyl-3-oxo-nonanoyl-ACP + proton + Nicotinamide adenine dinucleotide phosphate - reduced <=> 8-methyl-3-hydroxy-nonanoyl-ACP + Nicotinamide adenine dinucleotide phosphate | cytosol | 1.1.1.100 | TW10722_RS0110480 or TW10722_RS0104480 | -
8-methyl-trans-non-2-enoyl-ACPNAD+ oxidoreductase (A-specific) | 8-methyl-trans-non-2-enoyl-ACP + proton + Nicotinamide adenine dinucleotide - reduced => 8-methyl-nonanoyl-ACP + Nicotinamide adenine dinucleotide | cytosol | 1.3.1.9 | TW10722_RS0117110 | -
8-methyl-nonanoyl-ACPmalonyl-[acyl-carrier-protein] C-acyltransferase (decarboxylating) | 8-methyl-nonanoyl-ACP + proton + Malonyl-[acyl-carrier protein] => 10-methyl-3-oxo-undecanoyl-ACP + acyl carrier protein + Carbon dioxide | cytosol | 2.3.1.41 | TW10722_RS0110490 and TW10722_RS0110470 | -
10-methyl-3-oxo-undecanoyl-ACPNADP+ oxidoreductase | 10-methyl-3-oxo-undecanoyl-ACP + proton + Nicotinamide adenine dinucleotide phosphate - reduced <=> 10-methyl-3-hydroxy-undecanoyl-ACP + Nicotinamide adenine dinucleotide phosphate | cytosol | 1.1.1.100 | TW10722_RS0104480 or TW10722_RS0110480 | -
3-hydroxyacyl-CoA dehydratase (3-hydroxyisobutyryl-CoA) | 2-Methylprop-2-enoyl-CoA + Water => (S)-3-Hydroxyisobutyryl-CoA | cytosol | 4.2.1.17 | TW10722_RS0102480 or TW10722_RS0114750 | -
3-hydroxyacyl-CoA ((R)-3-hydroxybutanoyl-CoA) | (R)-3-hydroxybutanoyl-CoA(4-) <=> crotonoyl-CoA(4-) + Water | cytosol | 4.2.1.55 | TW10722_RS0104490 | -
3-hydroxyacyl-CoA dehydratase (3-hydroxybutanoyl-CoA) | (S)-3-hydroxybutanoyl-CoA(4-) <=> crotonoyl-CoA(4-) + Water | cytosol | 4.2.1.17 | TW10722_RS0102480 or TW10722_RS0114750 | -
2-Methylprop-2-enoyl-CoA (2-Methylbut-2-enoyl-CoA) | 2-methylcrotonoyl-CoA(4-) + Water <=> (2S,3S)-3-hydroxy-2-methylbutanoyl-CoA(4-) | cytosol | 4.2.1.17 | TW10722_RS0102480 or TW10722_RS0114750 | -
3-hydroxyacyl-CoA dehydrogenase (2-Methylacetoacetyl-CoA) | (2S,3S)-3-hydroxy-2-methylbutanoyl-CoA(4-) + Nicotinamide adenine dinucleotide <=> 2-methylacetoacetyl-CoA(4-) + proton + Nicotinamide adenine dinucleotide - reduced | cytosol | 1.1.1.35 | (TW10722_RS0102480 or TW10722_RS0114750) and unknown gene | -
Fatty-Acid- Coenzyme A Ligase (Tetradecanoate) | ATP + Coenzyme A + tetradecanoate (n-C14:0) => AMP + Diphosphate + Tetradecanoyl-CoA (n-C14:0CoA) | cytosol | 6.2.1.3 | TW10722_RS0100695 | -
C160 Fatty Acid Activation | ATP + Coenzyme A + Hexadecanoate (n-C16:0) => AMP + Palmitoyl-CoA (n-C16:0CoA) + Diphosphate | cytosol | 6.2.1.3 | TW10722_RS0100695 | -
Fatty-Acid- Coenzyme A Ligase (Hexadecenoate) | ATP + Coenzyme A + Hexadecenoate (n-C16:1) <=> AMP + Hexadecenoyl-CoA (n-C16:1CoA) + Diphosphate | cytosol | - | TW10722_RS0100695 | -
C180 Fatty Acid Activation | ATP + Coenzyme A + octadecanoate (n-C18:0) => AMP + Diphosphate + Stearoyl-CoA (n-C18:0CoA) | cytosol | 6.2.1.3 | TW10722_RS0100695 | -
C181 Fatty Acid Activation | ATP + Coenzyme A + octadecenoate (n-C18:1) => AMP + Octadecenoyl-CoA (n-C18:1CoA) + Diphosphate | cytosol | 6.2.1.3 | TW10722_RS0100695 | -
fatty-acid--CoA ligase (ANTEISO15) | ATP + Coenzyme A + Fatty acid (Anteiso-C15:0) <=> fa4coa,Anteiso-C15:0 CoA Anteisopentadecanoyl-CoA + AMP + Diphosphate | cytosol | 6.2.1.3 | TW10722_RS0100695 | -
fatty-acid--CoA ligase (ANTEISO17) | ATP + Coenzyme A + Fatty acid (Anteiso-C17:0) <=> fa12coa,Anteiso-C17:0 CoA Anteisoheptadecanoyl-CoA + AMP + Diphosphate | cytosol | 6.2.1.3 | TW10722_RS0100695 | -
fatty-acid--CoA ligase (ISO14) | ATP + Coenzyme A + Fatty acid (Iso-C14:0) <=> AMP + fa1coa,Iso-C14:0 CoA Isotetradecanoyl-CoA + Diphosphate | cytosol | 6.2.1.3 | TW10722_RS0100695 | -
fatty-acid--CoA ligase (ISO15) | ATP + Coenzyme A + Fatty acid (Iso-C15:0) <=> AMP + fa3coa,Iso-C15:0 CoA Isopentadecanoyl-CoA + Diphosphate | cytosol | 6.2.1.3 | TW10722_RS0100695 | -
fatty-acid--CoA ligase (ISO16) | ATP + Coenzyme A + Fatty acid (iso-C16:0) <=> AMP + fa6coa,Iso-C16:0 CoA Isohexadecanoyl-CoA + Diphosphate | cytosol | 6.2.1.3 | TW10722_RS0100695 | -
fatty-acid--CoA ligase (ISO17) | ATP + Coenzyme A + Fatty acid (Iso-C17:0) <=> AMP + fa11coa, Iso-C17:0 CoA Isoheptadecanoyl-CoA + Diphosphate | cytosol | 6.2.1.3 | TW10722_RS0100695 | -
3-hydroxyacyl-CoA dehydrogenase (acetoacetyl-CoA) | Acetoacetyl-CoA + proton + Nicotinamide adenine dinucleotide - reduced <=> (S)-3-hydroxybutanoyl-CoA(4-) + Nicotinamide adenine dinucleotide | cytosol | 1.1.1.35 | unknown gene and (TW10722_RS0114750 or TW10722_RS0102480) | -
3-hydroxyacyl-CoA dehydrogenase (3-oxohexanoyl-CoA) | 3-Oxohexanoyl-CoA + proton + Nicotinamide adenine dinucleotide - reduced <=> (S)-3-Hydroxyhexanoyl-CoA + Nicotinamide adenine dinucleotide | cytosol | 1.1.1.35 | (TW10722_RS0114750 or TW10722_RS0102480) and unknown gene | -
3-hydroxyacyl-CoA dehydrogenase (3-oxooctanoyl-CoA) | 3-Oxooctanoyl-CoA + proton + Nicotinamide adenine dinucleotide - reduced <=> (S)-3-Hydroxyoctanoyl-CoA + Nicotinamide adenine dinucleotide | cytosol | 1.1.1.35 | (TW10722_RS0114750 or TW10722_RS0102480) and unknown gene | -
3-hydroxyacyl-CoA dehydratase (3-hydroxyoctanoyl-CoA) | (S)-3-Hydroxyoctanoyl-CoA <=> Water + trans-Oct-2-enoyl-CoA | cytosol | 4.2.1.17 | TW10722_RS0114750 or TW10722_RS0102480 | -
3-hydroxyacyl-CoA dehydrogenase (3-oxodecanoyl-CoA) | 3-Oxodecanoyl-CoA + proton + Nicotinamide adenine dinucleotide - reduced <=> (S)-3-Hydroxydecanoyl-CoA + Nicotinamide adenine dinucleotide | cytosol | 1.1.1.35 | (TW10722_RS0102480 or TW10722_RS0114750) and unknown gene | -
3-hydroxyacyl-CoA dehydratase (3-hydroxydecanoyl-CoA) | (S)-3-Hydroxydecanoyl-CoA <=> trans-Dec-2-enoyl-CoA + Water | cytosol | 4.2.1.17 | TW10722_RS0114750 or TW10722_RS0102480 | -
3-hydroxyacyl-CoA dehydrogenase (3-oxododecanoyl-CoA) | 3-Oxododecanoyl-CoA + proton + Nicotinamide adenine dinucleotide - reduced <=> (S)-3-Hydroxydodecanoyl-CoA + Nicotinamide adenine dinucleotide | cytosol | 1.1.1.35 | unknown gene and (TW10722_RS0102480 or TW10722_RS0114750) | -
3-hydroxyacyl-CoA dehydratase (3-hydroxydodecanoyl-CoA) | (S)-3-Hydroxydodecanoyl-CoA <=> trans-Dodec-2-enoyl-CoA + Water | cytosol | 4.2.1.17 | TW10722_RS0102480 or TW10722_RS0114750 | -
3-hydroxyacyl-CoA dehydrogenase (3-oxotetradecanoyl-CoA) | 3-Oxotetradecanoyl-CoA + proton + Nicotinamide adenine dinucleotide - reduced <=> (S)-3-Hydroxytetradecanoyl-CoA + Nicotinamide adenine dinucleotide | cytosol | 1.1.1.35 | (TW10722_RS0114750 or TW10722_RS0102480) and unknown gene | -
3-hydroxyacyl-CoA dehydratase (3-hydroxytetradecanoyl-CoA) | (S)-3-Hydroxytetradecanoyl-CoA <=> Water + trans-Tetradec-2-enoyl-CoA | cytosol | 4.2.1.17 | TW10722_RS0102480 or TW10722_RS0114750 | -
3-hydroxyacyl-CoA dehydrogenase (3-oxohexadecanoyl-CoA) | 3-oxopalmitoyl-CoA(4-) + proton + Nicotinamide adenine dinucleotide - reduced <=> (S)-3-Hydroxyhexadecanoyl-CoA + Nicotinamide adenine dinucleotide | cytosol | 1.1.1.35 | (TW10722_RS0114750 or TW10722_RS0102480) and unknown gene | -
3-hydroxyacyl-CoA dehydratase (3-hydroxyhexadecanoyl-CoA) | (S)-3-Hydroxyhexadecanoyl-CoA <=> Water + trans-Hexadec-2-enoyl-CoA | cytosol | 4.2.1.17 | TW10722_RS0102480 or TW10722_RS0114750 | -
3-hydroxyadipyl-CoA dehydrogenase (NADH) | (3S)-3-Hydroxyadipyl-CoA + Nicotinamide adenine dinucleotide => proton + Nicotinamide adenine dinucleotide - reduced + 3-Oxoadipyl-CoA | cytosol | 1.1.1.35 | (TW10722_RS0114750 or TW10722_RS0102480) and unknown gene | -
beta-ketoacyl-ACP synthase | Acetyl-ACP + proton + Malonyl-[acyl-carrier protein] => acyl carrier protein + Acetoacetyl-ACP + Carbon dioxide | cytosol | 2.3.1.41 | (TW10722_RS0110490 and TW10722_RS0110470) or TW10722_RS0102390 | -
3-oxoacyl-[acyl-carrier-protein] reductase (n-C4:0) | Acetoacetyl-ACP + proton + Nicotinamide adenine dinucleotide phosphate - reduced <=> (3R)-3-Hydroxyacyl-[acyl-carrier protein] + Nicotinamide adenine dinucleotide phosphate | cytosol | 1.1.1.100 | TW10722_RS0104480 or TW10722_RS0110480 | -
3-hydroxyacyl-[acyl-carrier-protein] dehydratase (n-C4:0) | (3R)-3-Hydroxyacyl-[acyl-carrier protein] => But-2-enoyl-[acyl-carrier protein] + Water | cytosol | 4.2.1.59 | - | -
enoyl-[acyl-carrier-protein] reductase (NADH) (n-C4:0) | But-2-enoyl-[acyl-carrier protein] + proton + Nicotinamide adenine dinucleotide - reduced => Butyryl-ACP (n-C4:0ACP) + Nicotinamide adenine dinucleotide | cytosol | 1.3.1.9 | TW10722_RS0117110 | -
3-oxoacyl-[acyl-carrier-protein] synthase (n-C6:0) | Butyryl-ACP (n-C4:0ACP) + proton + Malonyl-[acyl-carrier protein] => 3-Oxohexanoyl-[acyl-carrier protein] + acyl carrier protein + Carbon dioxide | cytosol | 2.3.1.41 | (TW10722_RS0110470 and TW10722_RS0110490) or TW10722_RS0102390 | -
3-oxoacyl-[acyl-carrier-protein] reductase (n-C6:0) | 3-Oxohexanoyl-[acyl-carrier protein] + proton + Nicotinamide adenine dinucleotide phosphate - reduced <=> (R)-3-Hydroxyhexanoyl-[acyl-carrier protein] + Nicotinamide adenine dinucleotide phosphate | cytosol | 1.1.1.100 | TW10722_RS0104480 or TW10722_RS0110480 | -
3-hydroxyacyl-[acyl-carrier-protein] dehydratase (n-C6:0) | (R)-3-Hydroxyhexanoyl-[acyl-carrier protein] => Water + trans-Hex-2-enoyl-[acyl-carrier protein] | cytosol | 4.2.1.59 | - | -
enoyl-[acyl-carrier-protein] reductase (NADH) (n-C6:0) | proton + Nicotinamide adenine dinucleotide - reduced + trans-Hex-2-enoyl-[acyl-carrier protein] => Hexanoyl-ACP (n-C6:0ACP) + Nicotinamide adenine dinucleotide | cytosol | 1.3.1.9 | TW10722_RS0117110 | -
3-oxoacyl-[acyl-carrier-protein] synthase (n-C8:0) | proton + Hexanoyl-ACP (n-C6:0ACP) + Malonyl-[acyl-carrier protein] => 3-Oxooctanoyl-[acyl-carrier protein] + acyl carrier protein + Carbon dioxide | cytosol | 2.3.1.41 | (TW10722_RS0110470 and TW10722_RS0110490) or TW10722_RS0102390 | -
3-oxoacyl-[acyl-carrier-protein] reductase (n-C8:0) | 3-Oxooctanoyl-[acyl-carrier protein] + proton + Nicotinamide adenine dinucleotide phosphate - reduced <=> (R)-3-Hydroxyoctanoyl-[acyl-carrier protein] + Nicotinamide adenine dinucleotide phosphate | cytosol | 1.1.1.100 | TW10722_RS0104480 or TW10722_RS0110480 | -
3-hydroxyacyl-[acyl-carrier-protein] dehydratase (n-C8:0) | (R)-3-Hydroxyoctanoyl-[acyl-carrier protein] => Water + trans-Oct-2-enoyl-[acyl-carrier protein] | cytosol | 4.2.1.59 | - | -
enoyl-[acyl-carrier-protein] reductase (NADH) (n-C8:0) | proton + Nicotinamide adenine dinucleotide - reduced + trans-Oct-2-enoyl-[acyl-carrier protein] => Nicotinamide adenine dinucleotide + Octanoyl-ACP (n-C8:0ACP) | cytosol | 1.3.1.9 | TW10722_RS0117110 | -
3-oxoacyl-[acyl-carrier-protein] synthase (n-C10:0) | proton + Malonyl-[acyl-carrier protein] + Octanoyl-ACP (n-C8:0ACP) => 3-Oxodecanoyl-[acyl-carrier protein] + acyl carrier protein + Carbon dioxide | cytosol | 2.3.1.41 | (TW10722_RS0110490 and TW10722_RS0110470) or TW10722_RS0102390 | -
3-oxoacyl-[acyl-carrier-protein] reductase (n-C10:0) | 3-Oxodecanoyl-[acyl-carrier protein] + proton + Nicotinamide adenine dinucleotide phosphate - reduced <=> (R)-3-Hydroxydecanoyl-[acyl-carrier protein] + Nicotinamide adenine dinucleotide phosphate | cytosol | 1.1.1.100 | TW10722_RS0104480 or TW10722_RS0110480 | -
3-hydroxyacyl-[acyl-carrier-protein] dehydratase (n-C10:0) | (R)-3-Hydroxydecanoyl-[acyl-carrier protein] => Water + trans-Dec-2-enoyl-[acyl-carrier protein] | cytosol | 4.2.1.59 | - | -
enoyl-[acyl-carrier-protein] reductase (NADH) (n-C10:0) | proton + Nicotinamide adenine dinucleotide - reduced + trans-Dec-2-enoyl-[acyl-carrier protein] => Decanoyl-ACP (n-C10:0ACP) + Nicotinamide adenine dinucleotide | cytosol | 1.3.1.9 | TW10722_RS0117110 | -
3-oxoacyl-[acyl-carrier-protein] synthase (n-C12:0) | Decanoyl-ACP (n-C10:0ACP) + proton + Malonyl-[acyl-carrier protein] => 3-Oxododecanoyl-[acyl-carrier protein] + acyl carrier protein + Carbon dioxide | cytosol | 2.3.1.41 | (TW10722_RS0110470 and TW10722_RS0110490) or TW10722_RS0102390 | -
3-oxoacyl-[acyl-carrier-protein] reductase (n-C12:0) | 3-Oxododecanoyl-[acyl-carrier protein] + proton + Nicotinamide adenine dinucleotide phosphate - reduced <=> (R)-3-Hydroxydodecanoyl-[acyl-carrier protein] + Nicotinamide adenine dinucleotide phosphate | cytosol | 1.1.1.100 | TW10722_RS0110480 or TW10722_RS0104480 | -
3-hydroxyacyl-[acyl-carrier-protein] dehydratase (n-C12:0) | (R)-3-Hydroxydodecanoyl-[acyl-carrier protein] => Water + trans-Dodec-2-enoyl-[acyl-carrier protein] | cytosol | 4.2.1.59 | - | -
enoyl-[acyl-carrier-protein] reductase (NADH) (n-C12:0) | proton + Nicotinamide adenine dinucleotide - reduced + trans-Dodec-2-enoyl-[acyl-carrier protein] => Dodecanoyl-ACP (n-C12:0ACP) + Nicotinamide adenine dinucleotide | cytosol | 1.3.1.9 | TW10722_RS0117110 | -
3-oxoacyl-[acyl-carrier-protein] synthase (n-C14:0) | Dodecanoyl-ACP (n-C12:0ACP) + proton + Malonyl-[acyl-carrier protein] => 3-Oxotetradecanoyl-[acyl-carrier protein] + acyl carrier protein + Carbon dioxide | cytosol | 2.3.1.41 | (TW10722_RS0110470 and TW10722_RS0110490) or TW10722_RS0102390 | -
3-oxoacyl-[acyl-carrier-protein] reductase (n-C14:0) | 3-Oxotetradecanoyl-[acyl-carrier protein] + proton + Nicotinamide adenine dinucleotide phosphate - reduced <=> (R)-3-Hydroxytetradecanoyl-[acyl-carrier protein] + Nicotinamide adenine dinucleotide phosphate | cytosol | 1.1.1.100 | TW10722_RS0104480 or TW10722_RS0110480 | -
3-hydroxyacyl-[acyl-carrier-protein] dehydratase (n-C14:0) | (R)-3-Hydroxytetradecanoyl-[acyl-carrier protein] => Water + trans-Tetradec-2-enoyl-[acyl-carrier protein] | cytosol | 4.2.1.59 | - | -
enoyl-[acyl-carrier-protein] reductase (NADH) (n-C14:0) | proton + Nicotinamide adenine dinucleotide - reduced + trans-Tetradec-2-enoyl-[acyl-carrier protein] => Myristoyl-ACP (n-C14:0ACP) + Nicotinamide adenine dinucleotide | cytosol | 1.3.1.9 | TW10722_RS0117110 | -
3-oxoacyl-[acyl-carrier-protein] synthase (n-C16:0) | proton + Malonyl-[acyl-carrier protein] + Myristoyl-ACP (n-C14:0ACP) => 3-Oxohexadecanoyl-[acyl-carrier protein] + acyl carrier protein + Carbon dioxide | cytosol | 2.3.1.41 | (TW10722_RS0110490 and TW10722_RS0110470) or TW10722_RS0102390 | -
3-oxoacyl-[acyl-carrier-protein] reductase (n-C16:0) | 3-Oxohexadecanoyl-[acyl-carrier protein] + proton + Nicotinamide adenine dinucleotide phosphate - reduced <=> R-3-hydroxypalmitoyl-[acyl-carrier protein] + Nicotinamide adenine dinucleotide phosphate | cytosol | 1.1.1.100 | TW10722_RS0104480 or TW10722_RS0110480 | -
3-hydroxyacyl-[acyl-carrier-protein] dehydratase (n-C16:0) | R-3-hydroxypalmitoyl-[acyl-carrier protein] => Water + trans-Hexadec-2-enoyl-[acyl-carrier protein] | cytosol | 4.2.1.59 | - | -
enoyl-[acyl-carrier-protein] reductase (NADH) (n-C16:0) | proton + Nicotinamide adenine dinucleotide - reduced + trans-Hexadec-2-enoyl-[acyl-carrier protein] => Nicotinamide adenine dinucleotide + Palmitoyl-ACP (n-C16:0ACP) | cytosol | 1.3.1.9 | TW10722_RS0117110 | -
3-oxoacyl-[acyl-carrier-protein] synthase (n-C18:0) | proton + Malonyl-[acyl-carrier protein] + Palmitoyl-ACP (n-C16:0ACP) => 3-Oxooctadecanoyl-[acyl-carrier protein] + acyl carrier protein + Carbon dioxide | cytosol | 2.3.1.41 | TW10722_RS0110470 and TW10722_RS0110490 | -
3-oxoacyl-[acyl-carrier-protein] reductase (n-C18:0) | 3-Oxooctadecanoyl-[acyl-carrier protein] + proton + Nicotinamide adenine dinucleotide phosphate - reduced <=> (R)-3-Hydroxyoctadecanoyl-[acyl-carrier protein] + Nicotinamide adenine dinucleotide phosphate | cytosol | 1.1.1.100 | TW10722_RS0104480 or TW10722_RS0110480 | -
3-hydroxyacyl-[acyl-carrier-protein] dehydratase (n-C18:0) | (R)-3-Hydroxyoctadecanoyl-[acyl-carrier protein] => Water + trans-octadec-2-enoyl-[acyl-carrier protein] | cytosol | 4.2.1.59 | - | -
enoyl-[acyl-carrier-protein] reductase (NADH) (n-C18:0) | proton + Nicotinamide adenine dinucleotide - reduced + trans-octadec-2-enoyl-[acyl-carrier protein] => Nicotinamide adenine dinucleotide + Octadecanoyl-ACP (n-C18:0ACP) | cytosol | 1.3.1.9 | TW10722_RS0117110 | -